Purine and Pyrimidine Biosynthesis in Limosilactobacillus reuteri
Subsystem of Lreu_ca_gp (Lactobacillus_reuteri_MM41A_GEM), a genome-scale metabolic model of Limosilactobacillus reuteri. It holds 23 reactions and 24 genes.
The model file names no subsystems; reactions are grouped by the subsystem or pathway that their identifiers have in BiGG, VMH, KEGG or MetaCyc, so a group may be only a fragment of its pathway.

1. Phosphoribosylaminoimidazole carboxylase (mutase rxn), EC 5.4.99.18
   5-amino-1-(5-phospho-D-ribosyl)imidazole-4-carboxylate <-> 5-phosphoribosyl-5-carboxyaminoimidazole  (cytosol)
   Genes: G_MBLCLPDI_00140

2. Aspartate carbamoyltransferase, EC 2.1.3.2
   L-Aspartate + Carbamoyl phosphate -> N-Carbamoyl-L-aspartate + H+ + Phosphate  (cytosol)
   Genes: G_MBLCLPDI_00129

3. Dihydroorotase, EC 3.5.2.3
   (S)-Dihydroorotate + H2O <-> N-Carbamoyl-L-aspartate + H+  (cytosol)
   Genes: G_MBLCLPDI_00130

4. CTP synthase (glutamine), EC 6.3.4.2
   ATP + L-Glutamine + H2O + UTP -> ADP + CTP + L-Glutamate + 2 H+ + Phosphate  (cytosol)
   Genes: G_MBLCLPDI_00248

5. Dihydoorotic acid dehydrogenase  irreversible, EC 1.3.99.11
   (S)-Dihydroorotate + O2 -> Hydrogen peroxide + Orotate  (cytosol)
   Genes: G_MBLCLPDI_00131

6. Orotate phosphoribosyltransferase, EC 2.4.2.10
   Orotidine 5'-phosphate + Diphosphate <-> Orotate + 5-Phospho-alpha-D-ribose 1-diphosphate  (cytosol)
   Genes: G_MBLCLPDI_00133

7. Glutamine phosphoribosyldiphosphate amidotransferase, EC 2.4.2.14
   L-Glutamine + H2O + 5-Phospho-alpha-D-ribose 1-diphosphate -> L-Glutamate + Diphosphate + 5-Phospho-beta-D-ribosylamine  (cytosol)
   Genes: G_MBLCLPDI_00147

8. Phosphoribosylglycinamide synthase, EC 6.3.4.13
   ATP + Glycine + 5-Phospho-beta-D-ribosylamine <-> ADP + N1-(5-Phospho-D-ribosyl)glycinamide + H+ + Phosphate  (cytosol)
   Genes: G_MBLCLPDI_00148 or G_MBLCLPDI_00151

9. Phosphoribosylglycinamide formyltransferase, EC 2.1.2.2
   10-Formyltetrahydrofolate + N1-(5-Phospho-D-ribosyl)glycinamide <-> N2-Formyl-N1-(5-phospho-D-ribosyl)glycinamide + H+ + 5,6,7,8-Tetrahydrofolate  (cytosol)
   Genes: G_MBLCLPDI_00149

10. Phosphoribosylformylglycinamidine synthase, EC 6.3.5.3
   ATP + N2-Formyl-N1-(5-phospho-D-ribosyl)glycinamide + L-Glutamine + H2O -> ADP + 2-(Formamido)-N1-(5-phospho-D-ribosyl)acetamidine + L-Glutamate + H+ + Phosphate  (cytosol)
   Genes: G_MBLCLPDI_00145

11. Phosphoribosylaminoimidazole synthase, EC 6.3.3.1
   ATP + 2-(Formamido)-N1-(5-phospho-D-ribosyl)acetamidine -> ADP + 5-amino-1-(5-phospho-D-ribosyl)imidazole + 2 H+ + Phosphate  (cytosol)
   Genes: G_MBLCLPDI_00148

12. Phosphoribosylaminoimidazole carboxylase, EC 6.3.4.18
   5-amino-1-(5-phospho-D-ribosyl)imidazole + ATP + Bicarbonate -> 5-phosphoribosyl-5-carboxyaminoimidazole + ADP + H+ + Phosphate  (cytosol)
   Genes: G_MBLCLPDI_01598

13. Phosphoribosylaminoimidazolecarboxamide formyltransferase, EC 2.1.2.3
   10-Formyltetrahydrofolate + 5-Amino-1-(5-Phospho-D-ribosyl)imidazole-4-carboxamide <-> 5-Formamido-1-(5-phospho-D-ribosyl)imidazole-4-carboxamide + 5,6,7,8-Tetrahydrofolate  (cytosol)
   Genes: G_MBLCLPDI_00150

14. Orotidine-5'-phosphate decarboxylase, EC 4.1.1.23
   H+ + Orotidine 5'-phosphate -> CO2 + UMP  (cytosol)
   Genes: G_MBLCLPDI_00132

15. Phosphoribosylaminoimidazolesuccinocarboxamide synthase, EC 6.3.2.6
   5-amino-1-(5-phospho-D-ribosyl)imidazole-4-carboxylate + L-Aspartate + ATP -> (S)-2-[5-Amino-1-(5-phospho-D-ribosyl)imidazole-4-carboxamido]succinate + ADP + H+ + Phosphate  (cytosol)
   Genes: G_MBLCLPDI_00143

16. Adenylosuccinate lyase, EC 4.3.2.2
   (S)-2-[5-Amino-1-(5-phospho-D-ribosyl)imidazole-4-carboxamido]succinate <-> 5-Amino-1-(5-Phospho-D-ribosyl)imidazole-4-carboxamide + Fumarate  (cytosol)
   Genes: G_MBLCLPDI_00142

17. Adenylsuccinate lyase, EC 4.3.2.2
   N6-(1,2-Dicarboxyethyl)-AMP <-> AMP + Fumarate  (cytosol)
   Genes: G_MBLCLPDI_00142

18. Adenylosuccinate synthase, EC 6.3.4.4
   L-Aspartate + GTP + IMP -> N6-(1,2-Dicarboxyethyl)-AMP + GDP + 2 H+ + Phosphate  (cytosol)
   Genes: G_MBLCLPDI_00074

19. Guanylate kinase  GMPdATP, EC 2.7.4.8
   DATP + GMP <-> DADP + GDP  (cytosol)
   Genes: G_MBLCLPDI_01308 or G_MBLCLPDI_01794

20. GMP reductase, EC 1.7.1.7
   GMP + 2 H+ + NADPH -> IMP + NADP+ + Ammonium  (cytosol)
   Genes: G_MBLCLPDI_00073

21. IMP dehydrogenase, EC 1.1.1.205
   H2O + IMP + NAD+ -> H+ + NADH + Xanthosine 5'-phosphate  (cytosol)
   Genes: G_MBLCLPDI_00122

22. GMP synthase, EC 6.3.5.2
   ATP + Ammonium + Xanthosine 5'-phosphate -> AMP + GMP + 2 H+ + Diphosphate  (cytosol)
   Genes: G_MBLCLPDI_02058

23. GMP synthase, EC 6.3.5.2
   ATP + L-Glutamine + H2O + Xanthosine 5'-phosphate -> AMP + L-Glutamate + GMP + 2 H+ + Diphosphate  (cytosol)
   Genes: G_MBLCLPDI_00687 or G_MBLCLPDI_01772 or G_MBLCLPDI_02058

Genes: G_MBLCLPDI_00142, G_MBLCLPDI_00074, G_MBLCLPDI_00150, G_MBLCLPDI_01598, G_MBLCLPDI_00140, G_MBLCLPDI_00129, G_MBLCLPDI_00248, G_MBLCLPDI_00131, G_MBLCLPDI_00130, G_MBLCLPDI_00149, G_MBLCLPDI_01308, G_MBLCLPDI_01794, G_MBLCLPDI_00147, G_MBLCLPDI_00073, G_MBLCLPDI_02058, G_MBLCLPDI_00687, G_MBLCLPDI_01772, G_MBLCLPDI_00122, G_MBLCLPDI_00132, G_MBLCLPDI_00133, G_MBLCLPDI_00148, G_MBLCLPDI_00151, G_MBLCLPDI_00143, G_MBLCLPDI_00145